TBE6-bin-02_model_KBase_model (celawson87/reverseEcology): Tryptophan metabolism
Organism: an organism or community that the file does not name
3 reactions and 3 genes.
The model file names no subsystems; reactions are grouped by the subsystem or pathway that their identifiers have in BiGG, VMH, KEGG or MetaCyc, so a group may be only a fragment of its pathway.

1. Hydorogen-peroxide:hydrogen-peroxide oxidoreductase, EC 1.11.1.21, 1.11.1.6
   4 O2 + 2 3-Hydroxyanthranilate ⇌ 2 H2O2 + 2 H+ + 2 O2- + Cinnavalininate  (cytosol_0)
   Genes: TBE6-bin-02.genome.CDS.5634 or TBE6-bin-02.genome.CDS.5006

2. rxn03366, EC 1.2.1.-
   H2O + NADP + 5-(2'-Formylethyl)-4,6-dihydroxypicolinate ⇌ NADPH + 2 H+ + 5-(2'-Carboxyethyl)-4,6-dihydroxypicolinate  (cytosol_0)
   Genes: TBE6-bin-02.genome.CDS.5734

3. rxn03365, EC 1.2.1.-
   H2O + NAD + 5-(2'-Formylethyl)-4,6-dihydroxypicolinate ⇌ NADH + 2 H+ + 5-(2'-Carboxyethyl)-4,6-dihydroxypicolinate  (cytosol_0)
   Genes: TBE6-bin-02.genome.CDS.5734